2702.149 (emmamglass/Gardnerella_Pangenome): Glycerolipid metabolism
Organism: Gardnerella vaginalis
7 reactions and 9 genes.
The model file names no subsystems; reactions are grouped by the subsystem or pathway that their identifiers have in BiGG, VMH, KEGG or MetaCyc, so a group may be only a fragment of its pathway.
The model names genes by KEGG entries, such as goq:ACH46_11765. These are probably homologs, not this organism's own genes.

1. Sn-Glycerol-3-Phosphate Phosphohydrolase (rxn00610_c), EC 3.1.3.21
   Glycerol-3-phosphate + H2O → Glycerol + Phosphate  (cytosol)
   Genes: goq:ACH46_11765 or gvh:HMPREF9231_0959

2. Triacylglycerol acylhydrolase (rxn15315_c), EC 3.1.1.3
   Triglyceride + H2O ⇌ 1,2-Diacyl-sn-glycerol + Fatty acid + H+  (cytosol)
   Genes: pbw:D172_005850

3. Phosphatidylglycerol:Membrane-Derived-Oligosaccharide-D-Glucose Glycerophosphotransferase (rxn06850_c), EC 2.7.8.20
   Diglucosyl-diacylglycerol + Phosphatidylglycerol ⇌ Glycerophosphoglycoglycerolipid + 1,2-Diacyl-sn-glycerol  (cytosol)
   Genes: ctet:BN906_02139

4. ATP:1,2-diacylglycerol 3-phosphotransferase (rxn06139_c), EC 2.7.1.107
   1,2-Diacyl-sn-glycerol + ATP ⇌ 1,2-diacyl-sn-glycerol 3-phosphate + ADP + H+  (cytosol)
   Genes: bdn:BBDE_0462 or apr:Apre_0330

5. Acyl-Coa:1-Acyl-Sn-Glycerol-3-Phosphate 2-O-Acyltransferase (rxn06140_c), EC 2.3.1.51
   CoA + 2 H+ + 1,2-diacyl-sn-glycerol 3-phosphate ⇌ 1-Acyl-sn-glycerol 3-phosphate + Acyl-CoA  (cytosol)
   Genes: aey:CDG81_06980 or gvg:HMPREF0421_20601

6. UDPglucose:1,2-diacylglycerol 3-D-glucosyltransferase (rxn06219_c), EC 2.4.1.157, 2.4.1.336
   UDP-glucose + 1,2-Diacyl-sn-glycerol ⇌ Glcbeta1->3acyl2Gro + UDP  (cytosol)
   Genes: gvg:HMPREF0421_20434

7. Diacylglycerol Acylhydrolase (rxn15536_c), EC 3.1.1.3, 3.1.1.79
   H2O + 1,2-Diacyl-sn-glycerol ⇌ Glyceride + Carboxylic acid + H+  (cytosol)
   Genes: pbw:D172_005850